One subsystem of AGORA2 Escherichia coli KTE233, a genome-scale metabolic model of Escherichia coli KTE233, version 2.01: 3 reactions and 2 genes.

reaction | equation | compartment | EC | gene rule | PMID
3-Hydroxy-OPC4-CoA :NAD+ Oxidoreductase | 3-Hydroxy-OPC4-CoA + NAD+ <=> 3-Oxo-OPC4-CoA + H+ + NADH | cytosol | - | A191_RS13415 or A191_RS21070 | -
3-Hydroxy-OPC6-CoA:NAD+ Oxidoreductase | 3-Hydroxy-OPC6-CoA + NAD+ <=> 3-Oxo-OPC6-CoA + H+ + NADH | cytosol | - | A191_RS21070 or A191_RS13415 | -
3-Hydroxy-OPC8-CoA:NAD+ Oxidoreductase | 3-Hydroxy-OPC8-CoA + NAD+ <=> 3-Oxo-OPC8-CoA + H+ + NADH | cytosol | - | A191_RS21070 or A191_RS13415 | -

Genes: A191_RS13415, A191_RS21070

Subsystem: Fatty acid biosynthesis